# Cardiolipin Biosynthesis CL(i-12:0/13:0/18:2(9Z,11Z)/i-21:0) (SMP0669588)

Organism: Rattus norvegicus
Category: Metabolite Pathway / Metabolic
Propagated by homology from SMP0227995

## Description
Cardiolipin (CL) is an important component of the inner mitochondrial membrane where it constitutes about 20% of the total lipid composition. It is essential for the optimal function of numerous enzymes that are involved in mitochondrial energy metabolism (Wikipedia). Cardiolipin biosynthesis occurs mainly in the mitochondria, but there also exists an alternative synthesis route for CDP-diacylglycerol that takes place in the endoplasmic reticulum. This second route may supplement this pathway. All membrane-localized enzymes are coloured dark green in the image. First, dihydroxyacetone phosphate (or glycerone phosphate) from glycolysis is used by the cytosolic enzyme glycerol-3-phosphate dehydrogenase [NAD(+)] to synthesize sn-glycerol 3-phosphate. Second, the mitochondrial outer membrane enzyme glycerol-3-phosphate acyltransferase esterifies an acyl-group to the sn-1 position of sn-glycerol 3-phosphate to form 1-acyl-sn-glycerol 3-phosphate (lysophosphatidic acid or LPA). Third, the enzyme 1-acyl-sn-glycerol-3-phosphate acyltransferase converts LPA into phosphatidic acid (PA or 1,2-diacyl-sn-glycerol 3-phosphate) by esterifying an acyl-group to the sn-2 position of the glycerol backbone. PA is then transferred to the inner mitochondrial membrane to continue cardiolipin synthesis. Fourth, magnesium-dependent phosphatidate cytidylyltransferase catalyzes the conversion of PA into CDP-diacylglycerol. Fifth, CDP-diacylglycerol--glycerol-3-phosphate 3-phosphatidyltransferase synthesizes phosphatidylglycerophosphate (PGP). Sixth, phosphatidylglycerophosphatase and protein-tyrosine phosphatase dephosphorylates PGP to form phosphatidylglycerol (PG). Last, cardiolipin synthase catalyzes the synthesis of cardiolipin by transferring a phosphatidyl group from a second CDP-diacylglycerol to PG. It requires a divalent metal cation cofactor.

## References
PMID 15057822, PMID 22673903, PMID 15489334, PMID 15632090